Pseudomonas_aeruginosa_X9820_SEED_model (liaochen1988/Source_code_for_Pseudomonas_Metabolomics_Paper): Starch and sucrose metabolism
Organism: Pseudomonas aeruginosa
7 reactions and 5 genes.
The model file names no subsystems; reactions are grouped by the subsystem or pathway that their identifiers have in BiGG, VMH, KEGG or MetaCyc, so a group may be only a fragment of its pathway.

- Maltose <=> TRHL in the cytosol_0. Maltose alpha-D-glucosylmutase (EC 5.4.99.16), encoded by fig|287.6627.peg.3081.
- H2O + TRHL <=> 2 D-Glucose in the cytosol_0. alpha,alpha-Trehalose glucohydrolase (EC 3.2.1.28), encoded by fig|287.6627.peg.2711.
- Maltose + Maltotetraose <=> D-Glucose + Maltopentaose in the cytosol_0. Amylomaltase (maltotetraose) (EC 2.4.1.25, 2.4.1.8, 3.2.1.20), encoded by fig|287.6627.peg.3070.
- Maltose + Maltopentaose <=> D-Glucose + Maltohexaose in the cytosol_0. Amylomaltase (maltopentaose) (EC 2.4.1.25, 2.4.1.8, 3.2.1.20), encoded by fig|287.6627.peg.3070.
- Maltose + Amylotriose <=> D-Glucose + Maltotetraose in the cytosol_0. Amylomaltase (maltotriose) (EC 2.4.1.25, 2.4.1.8, 3.2.1.20), encoded by fig|287.6627.peg.3070.
- H2O + CELB => 2 beta-D-Glucose in the cytosol_0. cellobiose glucohydrolase (EC 3.2.1.21), encoded by fig|287.6627.peg.3535.
- GTP + Glucose-1-phosphate <=> PPi + GDP-glucose in the cytosol_0. GTP:alpha-D-glucose-1-phosphate guanylyltransferase (EC 2.7.7.34), encoded by fig|287.6627.peg.2022.